Tepidimicrobiaceae_MAG_07__testmultiplegenomes_RAST_fbamodel_SEED_model (TheMEMOLab/SalmonMicrobialGenomeAtlas_SMGA): Pantothenate and CoA biosynthesis
Organism: an organism or community that the file does not name
9 reactions and 4 genes.
The model file names no subsystems; reactions are grouped by the subsystem or pathway that their identifiers have in BiGG, VMH, KEGG or MetaCyc, so a group may be only a fragment of its pathway.

reaction | equation | compartment | EC | gene rule | PMID
rxn12510_c0: ATP:pantothenate 4'-phosphotransferase | ATP + PAN => ADP + H+ + 4-phosphopantothenate | cytosol_0 | 2.7.1.33 | Tepidimicrobiaceae_MAG_07__testmultiplegenomes.RAST.CDS.3450 | -
rxn09177_c0: 4 Phosphopantothenate L cysteine ligase | CTP + L-Cysteine + 4-phosphopantothenate => PPi + CMP + 2 H+ + (R)-4'-Phosphopantothenoyl-L-cysteine | cytosol_0 | 6.3.2.5 | Tepidimicrobiaceae_MAG_07__testmultiplegenomes.RAST.CDS.2853 | -
rxn02341_c0: N-[(R)-4'-Phosphopantothenoyl]-L-cysteine carboxy-lyase | H+ + (R)-4'-Phosphopantothenoyl-L-cysteine => CO2 + Phosphopantetheine | cytosol_0 | 4.1.1.36 | Tepidimicrobiaceae_MAG_07__testmultiplegenomes.RAST.CDS.2853 | -
rxn02175_c0: ATP:pantetheine-4'-phosphate adenylyltransferase | ATP + Phosphopantetheine => PPi + Dephospho-CoA | cytosol_0 | 2.7.7.3 | Tepidimicrobiaceae_MAG_07__testmultiplegenomes.RAST.CDS.1907 | -
rxn00100_c0: ATP:dephospho-CoA 3'-phosphotransferase | ATP + Dephospho-CoA => ADP + CoA + H+ | cytosol_0 | 2.7.1.24 | Tepidimicrobiaceae_MAG_07__testmultiplegenomes.RAST.CDS.3955 | -
rxn12512_c0: 4 Phosphopantothenate L cysteine ligase | ATP + L-Cysteine + 4-phosphopantothenate => PPi + AMP + 2 H+ + (R)-4'-Phosphopantothenoyl-L-cysteine | cytosol_0 | 6.3.2.5, 6.3.2.51 | Tepidimicrobiaceae_MAG_07__testmultiplegenomes.RAST.CDS.2853 | -
rxn03047_c0: ATP:pantothenate 4'-phosphotransferase | ATP + N-Pantothenoylcysteine => ADP + H+ + (R)-4'-Phosphopantothenoyl-L-cysteine | cytosol_0 | 2.7.1.33 | Tepidimicrobiaceae_MAG_07__testmultiplegenomes.RAST.CDS.3450 | -
rxn02128_c0: ATP:pantothenate 4'-phosphotransferase | ATP + Pantetheine => ADP + H+ + Phosphopantetheine | cytosol_0 | 2.7.1.33, 2.7.1.34 | Tepidimicrobiaceae_MAG_07__testmultiplegenomes.RAST.CDS.3450 | -
rxn06023_c0: CoA:apo-[acyl-carrier-protein] pantetheinephosphotransferase | CoA + apo-ACP => Adenosine 3-5-bisphosphate + ACP | cytosol_0 | 2.7.8.-, 2.7.8.7 | unknown gene | -

Genes: Tepidimicrobiaceae_MAG_07__testmultiplegenomes.RAST.CDS.2853, Tepidimicrobiaceae_MAG_07__testmultiplegenomes.RAST.CDS.3955, Tepidimicrobiaceae_MAG_07__testmultiplegenomes.RAST.CDS.1907, Tepidimicrobiaceae_MAG_07__testmultiplegenomes.RAST.CDS.3450